One subsystem of 2702.181 (emmamglass/bacterialvaginosis_interactions), a genome-scale metabolic model of Gardnerella vaginalis: 8 reactions and 6 genes.
The model file names no subsystems; reactions are grouped by the subsystem or pathway that their identifiers have in BiGG, VMH, KEGG or MetaCyc, so a group may be only a fragment of its pathway.
Identifiers like gva:HMPREF0424_1105 are KEGG genes, often of other species, which seem to stand in for this genome's matching genes.

reaction | equation | compartment | EC | gene rule | PMID
Udp-N-Acetylmuramoyl-L-Alanyl-D-Glutamyl-L-Lysine:Alanyl-D-Alanine Ligase (Adp-Forming) | UDP-N-acetylmuramoyl-L-alanyl-D-glutamyl-L-lysine + ATP + Ala-Ala <-> UDP-N-acetylmuramoyl-L-alanyl-D-glutamyl-L-lysyl-D-alanyl-D-alanine + ADP + Phosphate + H+ | cytosol | 6.3.2.10 | gva:HMPREF0424_1105 or slac:SKTS_14590 | -
Undecaprenyl-diphosphate phosphohydrolase | Bactoprenyl diphosphate + H2O -> Undecaprenylphosphate + Phosphate + 2 H+ | cytosol | 3.6.1.27 | sif:Sinf_1524 | -
Udpmurac(Oyl-L-Ala-D-Gamma-Glu-L-Lys-D-Ala-D-Ala):Undecaprenyl-Phosphate Phospho-N-Acetylmuramoyl-Pentapeptide-Transferase | UDPMurAc(oyl-L-Ala-D-gamma-Glu-L-Lys-D-Ala-D-Ala) + Undecaprenylphosphate <-> MurAc(oyl-L-Ala-D-gamma-Glu-L-Lys-D-Ala-D-Ala)-diphospho- undecaprenol + UMP | cytosol | 2.7.8.13 | gva:HMPREF0424_1104 | -
Udp-N-Acetylmuramoyl-L-Alanyl-Gamma-D-Glutamyl-Meso-2,6-Diaminopimeloyl-D-Alanyl-D-Alanine:Undecaprenyl-Phosphate Phospho-N-Acetylmuramoyl-Pentapeptide-Transferase | Undecaprenylphosphate + UDP-N-acetylmuramoyl-L-alanyl-D-glutamyl-6-carboxy-L-lysyl-D-alanyl- D-alanine <-> UMP + Undecaprenyl-diphospho-N-acetylmuramoyl-L-alanyl-D-glutamyl-meso-2-6-diaminopimeloyl-D-alanyl-D-alanine | cytosol | 2.7.8.13 | gva:HMPREF0424_1104 | -
Udp-N-Acetyl-D-Glucosamine:Undecaprenyl-Diphospho-N-Acetylmuramoyl-L-Alanyl-Gamma-D-Glutamyl-Meso-2,6-Diaminopimeloyl-D-Alanyl-D-Alanine 4-Beta-N-Acetylglucosaminlytransferase | Undecaprenyl-diphospho-N-acetylmuramoyl-L-alanyl-D-glutamyl-meso-2-6-diaminopimeloyl-D-alanyl-D-alanine + UDP-N-acetylglucosamine <-> Undecaprenyl-diphospho-N-acetylmuramoyl--N-acetylglucosamine-L-ala-D-glu-meso-2-6-diaminopimeloyl-D-ala-D-ala + UDP | cytosol | 2.4.1.227 | lxy:O159_16300 or gva:HMPREF0424_1101 | -
Udp-N-Acetyl-D-Glucosamine:N-Acetyl-Alpha-D-Muramyl(Oyl-L-Ala-Gamma-D-Glu-L-Lys-D-Ala-D-Ala)-Diphosphoundecaprenol 4-Beta-N-Acetylglucosaminlytransferase | MurAc(oyl-L-Ala-D-gamma-Glu-L-Lys-D-Ala-D-Ala)-diphospho- undecaprenol + UDP-N-acetylglucosamine <-> Undecaprenyl-diphospho-N-acetylmuramoyl-(N-acetylglucosamine)-L-alanyl-gamma-D-glutamyl-L-lysyl-D-alanyl-D-alanine + UDP | cytosol | 2.4.1.227 | lxy:O159_16300 or gva:HMPREF0424_1101 | -
UDP-N-acetylmuramoyl-L-alanyl-D-glutamate:L-lysine ligase | ATP + L-Lysine + UDP-N-acetylmuramoyl-L-alanyl-D-glutamate -> UDP-N-acetylmuramoyl-L-alanyl-gamma-D-glutamyl-L-lysine + ADP + Phosphate + H+ | cytosol | 6.3.2.7 | - | -
UDP-N-acetylmuramoyl-L-alanyl-D-glutamyl-L-lysine:alanyl-D-alanine | UDP-N-acetylmuramoyl-L-alanyl-gamma-D-glutamyl-L-lysine + ATP + Ala-Ala -> UDPMurAc(oyl-L-Ala-D-gamma-Glu-L-Lys-D-Ala-D-Ala) + ADP + Phosphate + H+ | cytosol | 6.3.2.10 | - | -

Genes: gva:HMPREF0424_1105, slac:SKTS_14590, sif:Sinf_1524, lxy:O159_16300, gva:HMPREF0424_1101, gva:HMPREF0424_1104

Subsystem: Peptidoglycan biosynthesis